One subsystem of 34062.31 (emmamglass/PATHGENN), a genome-scale metabolic model of Faucicola osloensis: 12 reactions and 14 genes.
The model file names no subsystems; reactions are grouped by the subsystem or pathway that their identifiers have in BiGG, VMH, KEGG or MetaCyc, so a group may be only a fragment of its pathway.
Gene identifiers with a prefix, such as mos:AXE82_01010, appear to be sequence matches in KEGG and can belong to other species.

1. Fructose-Bisphosphate Aldolase, Putative, EC 4.1.2.13
   Glycerone-phosphate + Glyceraldehyde3-phosphate <=> D-fructose-1,6-bisphosphate  (cytosol)
   Genes: mos:AXE82_01010

2. Fructose-1,6-Bisphosphatase, Putative / D-Fructose-1,6-Bisphosphate 1-Phosphohydrolase, Putative / Fbpase, Putative, EC 3.1.3.11
   H2O + D-fructose-1,6-bisphosphate <=> Phosphate + D-fructose-6-phosphate  (cytosol)
   Genes: mos:AXE82_00555

3. D-Arabino-Hex-3-Ulose-6-Phosphate Isomerase, EC 5.3.1.27
   D-arabino-6-Phospho-hex-3-ulose <=> D-fructose-6-phosphate  (cytosol)
   Genes: mmet:MCMEM_0644

4. Methylamine:L-glutamate N-methyltransferase, EC 2.1.1.21
   Methanamine + L-Glutamate <=> N-Methyl-L-glutamate + NH3  (cytosol)
   Genes: gac:GACE_0276

5. carbon-monoxide,water:ferredoxin oxidoreductase, EC 1.2.7.4
   CO2 + 3 H+ + Reducedferredoxin <=> CO + H2O + Oxidizedferredoxin  (cytosol)
   Genes: mmp:MMP1502

6. rxn07849, EC 1.2.99.5
   Formylmethanofuran + H2O <=> Methanofuran + Formate  (cytosol)
   Genes: aar:Acear_0784

7. S-FORMYLGLUTATHIONE-HYDROLASE-RXN, EC 3.1.2.12
   S-Formylglutathione + H2O <=> GSH + Formate + H+  (cytosol)
   Genes: kmi:VW41_01725 or mos:AXE82_08295

8. S-(Hydroxymethyl)Glutathione Synthase, EC 4.4.1.22
   GSH + Formaldehyde <=> S-(Hydroxymethyl)glutathione  (cytosol)
   Genes: pkc:PKB_4293

9. RXN-2962, EC 1.-.-.-, 1.1.1.284
   S-(Hydroxymethyl)glutathione + NAD <=> NADH + H+ + S-Formylglutathione  (cytosol)
   Genes: mos:AXE82_08300 or cuu:BKK79_15640 or scl:sce0475

10. Formate dehydrogenase (NADP+), EC 1.17.1.10, 1.2.1.43
   NADP + Formate => NADPH + CO2  (cytosol)
   Genes: dgi:Desgi_3847

11. L-glutamate:coenzyme F420-0 ligase (GDP-forming), EC 6.3.2.31
   10-[(2S,3S,4R)-5-{[(1S)-1-carboxylatoethyl phosphonato]oxy}-2,3,4-trihydroxypentyl]-8-hydroxy- 2,4-dioxo-2H,3H,4H,10H-pyrimido[4,5-b]quinolin-3-ide + L-Glutamate + GTP => Coenzyme F420-1 + Phosphate + GDP + H+  (cytosol)
   Genes: sbh:SBI_04466

12. L-glutamate:coenzyme F420-1 ligase (GDP-forming), EC 6.3.2.34
   Coenzyme F420-1 + L-Glutamate + GTP => Coenzyme F420 + Phosphate + GDP + H+  (cytosol)
   Genes: sbh:SBI_04466

Subsystem: Methane metabolism